Thiamine metabolism in Saccharomyces cerevisiae S288C
Subsystem of Model Exported from COBRA Toolbox (hongzhonglu/yeast_GEM_multi_omics_analysis), a genome-scale metabolic model of Saccharomyces cerevisiae S288C. It holds 10 reactions and 6 genes.

1. thiamin diphosphatase (r_1032)
   2 H2O + TDP => H+ + 2 phosphate + thiamine  (cytoplasm)
   Genes: PHO3
   Note: MetaNetX ID curated (PR #220)

2. thiamin phosphatase (r_1033)
   H2O + TMP => phosphate + thiamine  (cytoplasm)
   Genes: PHO3

3. 4-amino-5-hydroxymethyl-2-methylpyrimidine synthetase (r_1603)
   5'-phosphoribosyl-5-aminoimidazole => 4-amino-5-hydroxymethyl-2-methylpyrimidine + glycolaldehyde + H+ + phosphate  (cytoplasm)
   Genes: THI5
   Note: model.S(601,2491) curated (PR #222)

4. hydroxymethylpyrimidine kinase (ATP) (r_0561)
   4-amino-5-hydroxymethyl-2-methylpyrimidine + ATP => 4-amino-2-methyl-5-phosphomethylpyrimidine + ADP + H+  (cytoplasm)
   Genes: THI20 or THI21 or THI22

5. phosphomethylpyrimidine kinase (r_0903)
   4-amino-2-methyl-5-phosphomethylpyrimidine + ATP => 4-amino-2-methyl-5-diphosphomethylpyrimidine + ADP  (cytoplasm)
   Genes: THI20 or THI21 or THI22

6. thiamine-phosphate diphosphorylase (r_1036)
   4-amino-2-methyl-5-diphosphomethylpyrimidine + 4-methyl-5-(2-phosphonooxyethyl)thiazole + H+ => diphosphate + TMP  (cytoplasm)
   Genes: THI6

7. thiamine-phosphate kinase (r_2069)
   ATP + TMP => ADP + TDP  (cytoplasm)

8. thiaminase (r_2065)
   H2O + thiamine => 4-amino-5-hydroxymethyl-2-methylpyrimidine + 5-(2-hydroxyethyl)-4-methylthiazole + H+  (cytoplasm)

9. thiazole phosphate synthesis (ribose 5-phosphate) (r_2070)
   H+ + L-cysteine + L-glycine + O-acetyl-L-homoserine + ribose-5-phosphate => 4-methyl-5-(2-phosphonooxyethyl)thiazole + acetate + ammonium + carbon dioxide + gamma-aminobutyrate + 3 H2O + pyruvate  (cytoplasm)

10. thiazole phosphate synthesis (xylulose 5-phosphate) (r_2071)
   D-xylulose 5-phosphate + H+ + L-cysteine + L-glycine + O-acetyl-L-homoserine => 4-methyl-5-(2-phosphonooxyethyl)thiazole + acetate + ammonium + carbon dioxide + gamma-aminobutyrate + 3 H2O + pyruvate  (cytoplasm)

Genes: THI20, THI21, THI22, PHO3, THI6, THI5